bin62.mdl (vicru93/Community-scale-metabolic-modelling-in-AD): Propanoate metabolism
Organism: an organism or community that the file does not name
3 reactions and 5 genes.
The model file names no subsystems; reactions are grouped by the subsystem or pathway that their identifiers have in BiGG, VMH, KEGG or MetaCyc, so a group may be only a fragment of its pathway.

reaction | equation | compartment | EC | gene rule | PMID
Propane-1,3-diol:NAD+ 1-oxidoreductase | NADH + H+ + Propanal <-> NAD + Optal | cytosol | 1.1.1.202, 1.1.1.1 | bin62.fa_assembly.RAST.CDS.42 and bin62.fa_assembly.RAST.CDS.955 and bin62.fa_assembly.RAST.CDS.955_mRNA | -
2-oxobutanoate:ferredoxin 2-oxidoreductase (CoA-propanoylating) | CoA + 2-Oxobutyrate + 2 Oxidizedferredoxin -> CO2 + H+ + Propionyl-CoA + 2 Reducedferredoxin | cytosol | 1.2.7.2, 1.2.7.1 | bin62.fa_assembly.RAST.CDS.878_mRNA and bin62.fa_assembly.RAST.CDS.878 | -
1-aminocyclopropane-1-carboxylate aminohydrolase (isomerizing) | NH3 + 2-Oxobutyrate -> 1-Aminocyclopropane-1-carboxylate + H2O | cytosol | 3.5.99.7, 4.1.99.4 | - | -